Cardiolipin Biosynthesis CL(16:0/18:0/14:0/22:5(7Z,10Z,13Z,16Z,19Z)) (SMP0693506)

Organism: Rattus norvegicus
Category: Metabolite Pathway / Metabolic
Propagated by homology from SMP0238024

Summary
Cardiolipin (CL) is an important component of the inner mitochondrial membrane where it constitutes about 20% of the total lipid composition. It is essential for the optimal function of numerous enzymes that are involved in mitochondrial energy metabolism (Wikipedia). Cardiolipin biosynthesis occurs mainly in the mitochondria, but there also exists an alternative synthesis route for CDP-diacylglycerol that takes place in the endoplasmic reticulum. This second route may supplement this pathway. All membrane-localized enzymes are coloured dark green in the image. First, dihydroxyacetone phosphate (or glycerone phosphate) from glycolysis is used by the cytosolic enzyme glycerol-3-phosphate dehydrogenase [NAD(+)] to synthesize sn-glycerol 3-phosphate. Second, the mitochondrial outer membrane enzyme glycerol-3-phosphate acyltransferase esterifies an acyl-group to the sn-1 position of sn-glycerol 3-phosphate to form 1-acyl-sn-glycerol 3-phosphate (lysophosphatidic acid or LPA). Third, the enzyme 1-acyl-sn-glycerol-3-phosphate acyltransferase converts LPA into phosphatidic acid (PA or 1,2-diacyl-sn-glycerol 3-phosphate) by esterifying an acyl-group to the sn-2 position of the glycerol backbone. PA is then transferred to the inner mitochondrial membrane to continue cardiolipin synthesis. Fourth, magnesium-dependent phosphatidate cytidylyltransferase catalyzes the conversion of PA into CDP-diacylglycerol. Fifth, CDP-diacylglycerol--glycerol-3-phosphate 3-phosphatidyltransferase synthesizes phosphatidylglycerophosphate (PGP). Sixth, phosphatidylglycerophosphatase and protein-tyrosine phosphatase dephosphorylates PGP to form phosphatidylglycerol (PG). Last, cardiolipin synthase catalyzes the synthesis of cardiolipin by transferring a phosphatidyl group from a second CDP-diacylglycerol to PG. It requires a divalent metal cation cofactor.

References
PMID 15057822, PMID 22673903, PMID 15489334, PMID 15632090